One subsystem of KBase model GCF_000242895.2, a genome-scale metabolic model of Bacillus sp. 1NLA3E: 5 reactions and 11 genes.
The model file names no subsystems; reactions are grouped by the subsystem or pathway that their identifiers have in BiGG, VMH, KEGG or MetaCyc, so a group may be only a fragment of its pathway.

reaction | equation | compartment | EC | gene rule | PMID
Biotin synthase | S-Adenosyl-L-methionine + S + Dethiobiotin => L-Methionine + H+ + BIOT + 5'-Deoxyadenosine | cytosol | 2.8.1.6 | B1NLA3E_RS10595 | -
2C-methyl-D-erythritol 2,4 cyclodiphosphate dehydratase | NADH + H+ + 2-C-methyl-D-erythritol2-4-cyclodiphosphate => H2O + NAD + 1-Hydroxy-2-methyl-2-butenyl 4-diphosphate | cytosol | - | B1NLA3E_RS16580 | -
thiazole phosphate synthesis | ATP + L-Tyrosine + L-Cysteine + 1-deoxy-D-xylulose5-phosphate => H2O + CO2 + PPi + AMP + L-Alanine + 2 H+ + 4-Methyl-5--2-phosphoethyl-thiazole + 4-Hydroxy-benzylalcohol | cytosol | - | B1NLA3E_RS17070 and B1NLA3E_RS11670 and B1NLA3E_RS08235 and B1NLA3E_RS08230 and B1NLA3E_RS13070 and B1NLA3E_RS11895 and B1NLA3E_RS22595 and B1NLA3E_RS17975 | -
Cobalt-precorrin-2 C(20)-methyltransferase | S-Adenosyl-L-methionine + 2 H+ + Cobalt-precorrin 2 <=> S-Adenosyl-homocysteine + Cobalt-precorrin 3 | cytosol | 2.1.1.151 | B1NLA3E_RS02225 | -
S-adenosylmethione:2-demethylmenaquinone methyltransferase | S-Adenosyl-L-methionine + 2-Demethylmenaquinone 8 => S-Adenosyl-homocysteine + H+ + Menaquinone 8 | cytosol | - | - | -

Subsystem: Cofactor and Prosthetic Group Biosynthesis